Cofactor and Prosthetic Group Metabolism in an organism or community that the file does not name
Subsystem of SRR9206274.asm1 (Gibbons-Lab/2021_microbiome_course_data), a genome-scale metabolic model of an organism or community that the file does not name. It holds 22 reactions and 26 genes.
The model file names no subsystems; reactions are grouped by the subsystem or pathway that their identifiers have in BiGG, VMH, KEGG or MetaCyc, so a group may be only a fragment of its pathway.

- 2-Amino-4-hydroxy-6-(erythro-1,2,3-trihydroxypropyl)dihydropteridine triphosphate + 3 H2O → Dihydroneopterin + 2 H+ + 3 Phosphate in the cytosol. Alkaline phosphatase (Dihydroneopterin), encoded by k141_40_224.
- GTP + 3 H2O → 2 5 Diamino 6 hydroxy 4 5 phosphoribosylamino pyrimidine + Formate + 2 H+ + Diphosphate in the cytosol. GTP cyclohydrolase II, encoded by k141_40_321.
- ATP + GTP → AMP + Guanosine 3'-diphosphate 5'-triphosphate + H+ in the cytosol. ATP:GTP 3'-diphosphotransferase (EC 2.7.6.5), encoded by k141_33_48. Rhea 22088, 22089; KEGG R00429; MetaNetX MNXR100457.
- 6-hydroxymethyl dihydropterin + ATP → 6-hydroxymethyl-dihydropterin pyrophosphate + AMP + H+ in the cytosol. 6-hydroxymethyl-dihydropterin pyrophosphokinase, encoded by k141_11_20.
- ATP + H+ + Lipoate → Lipoyl-AMP + Diphosphate in the cytosol. Lipoate-ATP adenylate transferase, encoded by k141_83_67.
- H2O + NMN → Phosphate + N Ribosylnicotinamide in the cytosol. Nicotinamide ribonucleotide phosphohydrolase, encoded by k141_40_290.
- Phosphate + N Ribosylnicotinamide ⇌ Nicotinamide + Alpha-D-Ribose 1-phosphate + H+ in the cytosol. Purine-nucleoside phosphorylase, encoded by k141_121_21.
- Nicotinate D-ribonucleoside + Phosphate ⇌ Nicotinate + Alpha-D-Ribose 1-phosphate + H+ in the cytosol. Nucleotide phosphatase, encoded by k141_121_21.
- Beta-Alanine + ATP + (R)-Pantoate → AMP + (R)-Pantothenate + Diphosphate + H+ in the cytosol. Pantothenate synthase, encoded by k141_36_100.
- D-4'-Phosphopantothenate + CTP + L-Cysteine → N-((R)-4-Phosphopantothenoyl)-L-cysteine + CMP + Diphosphate + H+ in the cytosol. Phosphopantothenate-cysteine ligase, encoded by k141_133_272.
- ATP + Pyridoxal → ADP + Pyridoxal 5'-phosphate + H+ in the cytosol. Pyridoxal kinase, encoded by k141_99_20.
- ATP + Riboflavin C17H20N4O6 → ADP + FMN C17H19N4O9P + H+ in the cytosol. Riboflavin kinase, encoded by k141_109_12.
- ATP + FMN C17H19N4O9P + H+ → FAD + Diphosphate in the cytosol. FMN adenylyltransferase, encoded by k141_109_12.
- 4-(1-D-Ribitylamino)-5-aminouracil + 3,4-dihydroxy-2-butanone 4-phosphate → 6,7-Dimethyl-8-(1-D-ribityl)lumazine + 2 H2O + Phosphate in the cytosol. Riboflavin synthase, encoded by k141_36_147.
- Fe2+ + Staphyloferrin A ⇌ Iron bound extracellular staphyloferrin A in the extracellular space. Staphyloferrin A Mediated Iron Acquisition, encoded by k141_108_39.
- Fe2+ + Staphyloferrin B ⇌ Iron bound extracellular staphyloferrin B in the extracellular space. Staphyloferrin B Mediated Iron Acquisition, encoded by k141_108_39.
- 2 Superoxide anion + 2 H+ → Hydrogen peroxide + O2 in the cytosol. Superoxide dismutase, encoded by k141_132_123.
- Hydrogen peroxide + Reduced thioredoxin → 2 H2O + Oxidized thioredoxin in the cytosol. Hydrogen peroxide reductase (thioredoxin) (EC 1.11.1.15, 1.11.1.16), encoded by k141_113_93 or k141_131_329 or k141_133_121 or k141_33_98 or k141_99_27 or (k141_131_329 and k141_133_121) or (k141_131_329 and k141_99_27) or (k141_133_121 and k141_48_199) or (k141_33_98 and k141_48_199) or (k141_33_98 and k141_99_27) or (k141_131_329 and k141_133_121 and k141_99_27) or (k141_33_98 and k141_48_156 and k141_48_157) or (k141_33_98 and k141_48_157 and k141_99_27). MetaNetX MNXR104815.
- ATP + Thiamin → AMP + Thiamine diphosphate + H+ in the cytosol. Thiamine diphosphokinase, no gene assigned.
- GcvH N6-(lipoyl)lysine + Glycine + H+ → CO2 + S-Aminomethyldihydrolipoylprotein (gcvH) in the cytosol. Glycine-cleavage complex, encoded by k141_109_29 and k141_31_59.
- S-Aminomethyldihydrolipoylprotein (gcvH) + 5,6,7,8-Tetrahydrofolate → Dihydrolipolprotein (gcvH) + 5,10-Methylenetetrahydrofolate + Ammonium in the cytosol. Glycine cleavage complex, encoded by k141_109_29 and k141_48_120.
- Dihydrolipolprotein (gcvH) + NAD+ ⇌ GcvH N6-(lipoyl)lysine + H+ + NADH in the cytosol. Glycine-cleavage complex, encoded by k141_109_29 and k141_18_13.

Genes: k141_40_224, k141_109_12, k141_109_29, k141_31_59, k141_48_120, k141_18_13, k141_40_321, k141_33_48, k141_11_20, k141_83_67, k141_40_290, k141_121_21, k141_36_100, k141_133_272, k141_99_20, k141_36_147, k141_108_39, k141_132_123, k141_113_93, k141_131_329, k141_133_121, k141_33_98, k141_99_27, k141_48_199, k141_48_156, k141_48_157